Phenylalanine metabolism in an organism or community that the file does not name
Subsystem of Model Exported from COBRA Toolbox (davinsaviro/21soilGEMs), a genome-scale metabolic model of an organism or community that the file does not name. It holds 31 reactions and 46 genes.

1. acetaldehyde:NAD+ oxidoreductase (CoA-acetylating)
   NAD+ + CoA + Acetaldehyde <-> NADH + Acetyl-CoA + H+  (cytoplasm)
   Genes: Cau_ji_chr_0695
   Note: Included by getKEGGModelForOrganism (using HMMs)

2. succinyl-CoA:acetyl-CoA C-acyltransferase;
   Acetyl-CoA + Succinyl-CoA <-> CoA + 3-Oxoadipyl-CoA  (cytoplasm)
   Genes: Cau_ji_chr_0396 or Cau_ji_chr_1679 or Cau_ji_chr_0056
   Note: Included by getKEGGModelForOrganism (using HMMs)

3. (S)-3-hydroxyacyl-CoA:NAD+ oxidoreductase
   NAD+ + (3S)-3-Hydroxyadipyl-CoA <-> NADH + H+ + 3-Oxoadipyl-CoA  (cytoplasm)
   Genes: Cau_ji_chr_0792 or Cau_ji_chr_4128 or Cau_ji_chr_3652
   Note: Included by getKEGGModelForOrganism (using HMMs)

4. 2,3-didehydroadipoyl-CoA:acetyl-CoA C-didehydroadipoyltransferase (double bond migration)
   CoA + 3-Oxo-5,6-dehydrosuberyl-CoA <-> Acetyl-CoA + 5-Carboxy-2-pentenoyl-CoA  (cytoplasm)
   Genes: Cau_ji_chr_1679 or Cau_ji_chr_1069 or Cau_ji_chr_2398
   Note: Included by getKEGGModelForOrganism (using HMMs)

5. (3S)-3-hydroxyacyl-CoA hydro-lyase
   H2O + 5-Carboxy-2-pentenoyl-CoA <-> (3S)-3-Hydroxyadipyl-CoA  (cytoplasm)
   Genes: Cau_ji_chr_4128 or Cau_ji_chr_3652 or Cau_ji_chr_4637 or Cau_ji_chr_2663 or Cau_ji_chr_1069 or Cau_ji_chr_4634
   Note: Included by getKEGGModelForOrganism (using HMMs)

6. L-phenylalanine:NAD+ oxidoreductase (deaminating)
   H2O + NAD+ + L-Phenylalanine <-> NADH + Ammonia + H+ + Phenylpyruvate  (cytoplasm)
   Genes: Cau_ji_chr_1492
   Note: Included by getKEGGModelForOrganism (using HMMs)

7. L-Phenylalanine:2-oxoglutarate aminotransferase
   2-Oxoglutarate + L-Phenylalanine <-> L-Glutamate + Phenylpyruvate  (cytoplasm)
   Genes: Cau_ji_chr_3032 or Cau_ji_chr_1550 or Cau_ji_chr_1097
   Note: Included by getKEGGModelForOrganism (using HMMs)

8. Phenyllactate:NAD+ oxidoreductase
   NAD+ + Phenyllactate <-> NADH + H+ + Phenylpyruvate  (cytoplasm)
   Genes: Cau_ji_chr_3179
   Note: Included by getKEGGModelForOrganism (using HMMs)

9. Phenylpyruvate:oxygen oxidoreductase (hydroxylating,decarboxylating)
   Oxygen + Phenylpyruvate <-> CO2 + 2-Hydroxyphenylacetate  (cytoplasm)
   Genes: Cau_ji_chr_1098
   Note: Included by getKEGGModelForOrganism (using HMMs)

10. D-phenylalanine:quinone oxidoreductase (deaminating)
   H2O + D-Phenylalanine + Quinone <-> Ammonia + Phenylpyruvate + Hydroquinone (C15603)  (cytoplasm)
   Genes: Cau_ji_pla_0416
   Note: Included by getKEGGModelForOrganism (using HMMs)

11. D-Phenylalanine:2-oxoglutarate aminotransferase
   2-Oxoglutarate + D-Phenylalanine <-> Phenylpyruvate + D-Glutamate  (cytoplasm)
   Genes: Cau_ji_chr_2247
   Note: Included by getKEGGModelForOrganism (using HMMs)

12. phenylacetyl-CoA:quinone oxidoreductase
   H2O + Phenylacetyl-CoA + 2 Quinone <-> Phenylglyoxylyl-CoA + 2 Hydroquinone (C15603)  (cytoplasm)
   Genes: Cau_ji_chr_2904
   Note: Included by getKEGGModelForOrganism (using HMMs)

13. phenylglyoxylyl-CoA hydrolase
   H2O + Phenylglyoxylyl-CoA <-> CoA + alpha-Oxo-benzeneacetic acid  (cytoplasm)
   Genes: Cau_ji_chr_2904
   Note: Included by getKEGGModelForOrganism (using HMMs)

14. phenylglyoxylate:NAD+ oxidoreductase (CoA benzoylating)
   NAD+ + CoA + alpha-Oxo-benzeneacetic acid <-> NADH + CO2 + H+ + Benzoyl-CoA  (cytoplasm)
   Genes: Cau_ji_chr_1968
   Note: Included by getKEGGModelForOrganism (using HMMs)

15. L-phenylalanine ammonia-lyase (trans-cinnamate-forming)
   L-Phenylalanine <-> Ammonia + trans-Cinnamate  (cytoplasm)
   Genes: Cau_ji_chr_3229
   Note: Included by getKEGGModelForOrganism (using HMMs)

16. phenylpropanoate:NAD+ delta2-oxidoreductase
   NAD+ + Phenylpropanoate <-> NADH + H+ + trans-Cinnamate  (cytoplasm)
   Genes: Cau_ji_chr_1431 or Cau_ji_chr_2701
   Note: Included by getKEGGModelForOrganism (using HMMs)

17. trans-cinnamate,NADH:oxygen oxidoreductase (2,3-hydroxylating)
   NADH + Oxygen + H+ + trans-Cinnamate <-> NAD+ + cis-3-(3-Carboxyethenyl)-3,5-cyclohexadiene-1,2-diol  (cytoplasm)
   Genes: Cau_ji_chr_4410
   Note: Included by getKEGGModelForOrganism (using HMMs)

18. 4-hydroxy-2-oxopentanoate pyruvate-lyase (acetaldehyde-forming)
   Pyruvate + Acetaldehyde <-> 4-Hydroxy-2-oxopentanoate  (cytoplasm)
   Genes: Cau_ji_chr_0696
   Note: Included by getKEGGModelForOrganism (using HMMs)

19. 4-hydroxy-2-oxopentanoate hydro-lyase (2-oxopent-4-enoate-forming)
   H2O + 2-Hydroxy-2,4-pentadienoate <-> 4-Hydroxy-2-oxopentanoate  (cytoplasm)
   Genes: Cau_ji_chr_0684
   Note: Included by getKEGGModelForOrganism (using HMMs)

20. N-Benzoylglycine amidohydrolase
   H2O + Hippurate <-> Glycine + Benzoate  (cytoplasm)
   Genes: Cau_ji_chr_3011 or Cau_ji_pla_0256
   Note: Included by getKEGGModelForOrganism (using HMMs)

21. L-Phenylalanine,tetrahydrobiopterin:oxygen oxidoreductase (4-hydroxylating)
   Oxygen + L-Phenylalanine + Tetrahydrobiopterin <-> H2O + L-Tyrosine + Dihydrobiopterin  (cytoplasm)
   Genes: Cau_ji_chr_2099
   Note: Included by getKEGGModelForOrganism (using HMMs)

22. 2-phenylacetamide amidohydrolase
   H2O + 2-Phenylacetamide <-> Ammonia + Phenylacetic acid  (cytoplasm)
   Genes: Cau_ji_chr_2589 or Cau_ji_chr_1403 or Cau_ji_chr_3001 or Cau_ji_chr_1027
   Note: Included by getKEGGModelForOrganism (using HMMs)

23. Phenylacetaldehyde:NAD+ oxidoreductase
   H2O + NAD+ + Phenylacetaldehyde <-> NADH + H+ + Phenylacetic acid  (cytoplasm)
   Genes: Cau_ji_chr_0845 or Cau_ji_chr_0846 or Cau_ji_pla_0425
   Note: Included by getKEGGModelForOrganism (using HMMs)

24. Phenylethylalcohol:NAD+ oxidoreductase
   NAD+ + Phenylethyl alcohol <-> NADH + H+ + Phenylacetaldehyde  (cytoplasm)
   Genes: Cau_ji_chr_3767 or Cau_ji_chr_1338
   Note: Included by getKEGGModelForOrganism (using HMMs)

25. Phenethylamine:oxygen oxidoreductase (deaminating)
   H2O + Oxygen + Phenethylamine <-> Ammonia + Hydrogen peroxide + Phenylacetaldehyde  (cytoplasm)
   Genes: Cau_ji_chr_3158 or Cau_ji_chr_0227 or Cau_ji_chr_2627 or Cau_ji_chr_4149
   Note: Included by getKEGGModelForOrganism (using HMMs)

26. 3-phenylpropanoate,NADH:oxygen oxidoreductase (2,3-hydroxylating)
   NADH + Oxygen + H+ + Phenylpropanoate <-> NAD+ + cis-3-(Carboxy-ethyl)-3,5-cyclo-hexadiene-1,2-diol  (cytoplasm)
   Genes: Cau_ji_chr_4410
   Note: Included by getKEGGModelForOrganism (using HMMs)

27. 3-(3-hydroxyphenyl)propanoate,NADH:oxygen oxidoreductase (2-hydroxylating)
   NADH + Oxygen + H+ + 3-(3-Hydroxyphenyl)propanoic acid <-> H2O + NAD+ + 3-(2,3-Dihydroxyphenyl)propanoate  (cytoplasm)
   Genes: Cau_ji_chr_0692
   Note: Included by getKEGGModelForOrganism (using HMMs)

28. (2E)-3-(3-hydroxyphenyl)prop-2-enoate,NADH:oxygen oxidoreductase (2-hydroxylating)
   NADH + Oxygen + H+ + trans-3-Hydroxycinnamate <-> H2O + NAD+ + trans-2,3-Dihydroxycinnamate  (cytoplasm)
   Genes: Cau_ji_chr_0692
   Note: Included by getKEGGModelForOrganism (using HMMs)

29. (2Z,4E,7E)-2-Hydroxy-6-oxonona-2,4,7-triene-1,9-dioate fumarylhydrolase
   H2O + 2-Hydroxy-6-ketononatrienedioate <-> Fumarate + 2-Hydroxy-2,4-pentadienoate  (cytoplasm)
   Genes: Cau_ji_chr_0686
   Note: Included by getKEGGModelForOrganism (using HMMs)

30. 2-hydroxy-6-oxonona-2,4-diene-1,9-dioate succinylhydrolase
   Succinate + 2-Hydroxy-2,4-pentadienoate <-> H2O + 2-Hydroxy-6-oxonona-2,4-diene-1,9-dioate  (cytoplasm)
   Genes: Cau_ji_chr_0686
   Note: Included by getKEGGModelForOrganism (using HMMs)

31. 2-(1,2-epoxy-1,2-dihydrophenyl)acetyl-CoA isomerase
   2-(1,2-Epoxy-1,2-dihydrophenyl)acetyl-CoA <-> 2-Oxepin-2(3H)-ylideneacetyl-CoA  (cytoplasm)
   Genes: Cau_ji_chr_1069 or Cau_ji_chr_2398
   Note: Included by getKEGGModelForOrganism (using HMMs)